AGORA2 Enterococcus faecium E0679: Thiamine metabolism
Organism: Enterococcus faecium E0679
5 reactions and 6 genes.

- 4-Amino-5-hydroxymethyl-2-methylpyrimidine + ATP => 4-Amino-2-methyl-5-phosphomethylpyrimidine + ADP + H+ in the cytosol. hydroxymethylpyrimidine kinase (ATP) (EC 2.7.1.49), encoded by OGI_RS06370.
- 4-Amino-2-methyl-5-phosphomethylpyrimidine + ATP => 2-Methyl-4-amino-5-hydroxymethylpyrimidine diphosphate + ADP in the cytosol. phosphomethylpyrimidine kinase (EC 2.7.4.7), encoded by 1138885.3.734_18.peg.
- Adenylyl-[ThiS protein] + S-sulfanylcysteine-[IscS protein] + NADPH <=> AMP + HS-[IscS protein] + NADP+ + Thiocarboxy-[ThiS protein] in the cytosol. tRNA uracil 4-sulfurtransferase, encoded by 1138885.3.991_15.peg.
- ATP + L-cysteine + 1-deoxy-D-xylulose 5-phosphate + L-tyrosine => 4-Hydroxy-benzyl alcohol + 4-Methyl-5-(2-phosphoethyl)-thiazole + L-alanine + AMP + CO2 + H2O + H+ + Diphosphate in the cytosol. thiazole phosphate synthesis, encoded by unknown genes and (OGI_RS07730 or OGI_RS11175) and unknown genes.
- ATP + Thiamin => AMP + H+ + Thiamine diphosphate in the cytosol. Thiamin Pyrophosphokinase (Ec 2.7.6.2), encoded by OGI_RS13940.